One subsystem of AGORA2 Escherichia coli 53638, a genome-scale metabolic model of Escherichia coli 53638, version 2.01: 31 reactions and 29 genes.

reaction | equation | compartment | EC | gene rule | PMID
Glucosyltransferase IV, reversible | phosphate + Sucrose ⇌ D-Fructose + D-Glucose 1-phosphate | cytosol | 2.4.1.- | WP_000810500.1 | -
3-deoxy-D-manno-octulosonic-acid 8-phosphate synthease, reversible | D-Arabinose 5-phosphate + H2O + Phosphoenolpyruvate ⇌ 3-Deoxy-D-manno-octulosonate 8-phosphate + phosphate | cytosol | 2.5.1.55 | EC53638_RS22600 | -
3-deoxy-manno-octulosonate-8-phosphatase | H2O + 3-Deoxy-D-manno-octulosonate 8-phosphate → 3-Deoxy-D-manno-2-octulosonate + phosphate | cytosol | 3.1.3.45 | EC53638_RS13360 | -
3-deoxy-manno-octulosonate cytidylyltransferase | CTP + 3-Deoxy-D-manno-2-octulosonate → CMP-3-deoxy-D-manno-octulosonate + Diphosphate | cytosol | 2.7.7.38 | (EC53638_RS01855 or WP_000011603.1) or (EC53638_RS05675 or WP_000922446.1 or EC53638_RS23520) | -
3-deoxy-D-manno-octulosonic acid transferase | CMP-3-deoxy-D-manno-octulosonate + KDO-lipid IV(A) ⇌ CMP + H+ + KDO(2)-lipid IV(A) | cytosol | 2.4.99.13 | - | -
Endotoxin Synthesis (lauroyl transferase) | Dodecanoyl-ACP (n-C12:0ACP) + KDO(2)-lipid IV(A) → acyl carrier protein + KDO(2)-lipid IV(A) with laurate | cytosol | 2.3.1.- | EC53638_RS17920 or EC53638_RS01110 or EC53638_RS26540 or EC53638_RS00335 | -
Endotoxin Synthesis (myristoyl transferase) | KDO(2)-lipid IV(A) with laurate + Myristoyl-ACP (n-C14:0ACP) → acyl carrier protein + KDO(2)-lipid (A) | cytosol | 2.3.1.- | - | -
heptosyltransferase I (LPS core synthesis) | ADP-L-glycero-D-manno-heptose + KDO(2)-lipid (A) → ADP + H+ + heptosyl-kdo2-lipidA | cytosol | 2.4.1.- | EC53638_RS11110 | -
heptosyltransferase II (LPS core synthesis) | ADP-L-glycero-D-manno-heptose + heptosyl-kdo2-lipidA → ADP + H+ + heptosyl-heptosyl-kdo2-lipidA | cytosol | 2.4.1.- | EC53638_RS11115 | -
LPS heptose kinase I (LPS core synthesis) | ATP + heptosyl-heptosyl-kdo2-lipidA → ADP + H+ + phospho-heptosyl-heptosyl-kdo2-lipidA | cytosol | 2.7.1.166 | EC53638_RS11075 | -
heptosyltransferase III (LPS core synthesis) | ADP-L-glycero-D-manno-heptose + phospho-heptosyl-heptosyl-kdo2-lipidA → ADP + H+ + heptosyl-phospho-heptosyl-heptosyl-kdo2-lipidA | cytosol | 2.4.1.- | EC53638_RS11065 | -
LPS heptose kinase II (LPS core synthesis) | ATP + heptosyl-phospho-heptosyl-heptosyl-kdo2-lipidA → ADP + H+ + phospho-heptosyl-phospho-heptosyl-heptosyl-kdo2-lipidA | cytosol | 2.7.1.167 | EC53638_RS11090 | -
3-deoxy-D-manno-octulosonic acid transferase III (LPS core biosynthesis) | CMP-3-deoxy-D-manno-octulosonate + phospho-heptosyl-phospho-heptosyl-heptosyl-kdo2-lipidA → CMP + H+ + kdo-phospho-heptosyl-phospho-heptosyl-heptosyl-kdo2-lipidA | cytosol | 2.4.99.12 | - | -
rhamnosyltransferase I (LPS core biosynthesis) | dTDP-L-rhamnose + kdo-phospho-heptosyl-phospho-heptosyl-heptosyl-kdo2-lipidA → dTDP + H+ + inner core oligosaccharide lipid A (E coli) | cytosol | 2.4.1.- | - | -
glucosyltransferase I (LPS core synthesis) | inner core oligosaccharide lipid A (E coli) + UDPglucose → glucosyl-inner core oligosaccharide lipid A + H+ + UDP | cytosol | 2.4.1.- | EC53638_RS11070 | -
galactosyltransferase I (LPS core synthesis) | glucosyl-inner core oligosaccharide lipid A + UDPglucose → galactosyl-glucosyl-inner core oligosaccharide lipid A + H+ + UDP | cytosol | 2.4.1.- | - | -
glucosyltransferase II (LPS core synthesis) | galactosyl-glucosyl-inner core oligosaccharide lipid A + UDPglucose → glucosyl-galactosyl-glucosyl-inner core oligosaccharide lipid A + H+ + UDP | cytosol | 2.4.1.- | - | -
glucosyltransferase III (LPS core synthesis) | glucosyl-galactosyl-glucosyl-inner core oligosaccharide lipid A + UDPglucose → glucosyl-glucosyl-galactosyl-glucosyl-inner core oligosaccharide lipid A + H+ + UDP | cytosol | 2.4.1.- | EC53638_RS11095 | -
heptosyltransferase IV (LPS core synthesis) | ADP-L-glycero-D-manno-heptose + glucosyl-glucosyl-galactosyl-glucosyl-inner core oligosaccharide lipid A → ADP + core oligosaccharide lipid A + H+ | cytosol | 2.4.1.56 | - | -
3-deoxy-D-manno-octulosonic acid transferase | CMP-3-deoxy-D-manno-octulosonate + 2,3,23-Tetrakis(beta-hydroxymyristoyl)-D-glucosaminyl-1,6-beta-D-glucosamine 1,4-bisphosphate → CMP + H+ + KDO-lipid IV(A) | cytosol | 2.4.99.12 | - | -
sedoheptulose 7-phosphate isomerase (reversible) | Sedoheptulose 7-phosphate ⇌ D-Glycero-D-manno-heptose 7-phosphate | cytosol | 5.3.1.- | - | -
D-glycero-D-manno-heptose 7-phosphate kinase | ATP + D-Glycero-D-manno-heptose 7-phosphate → ADP + D-Glycero-D-manno-heptose 1,7-bisphosphate + H+ | cytosol | 2.7.1.167, 2.7.7.70 | - | -
D-glycero-D-manno-heptose 1,7-bisphosphate phosphatase | D-Glycero-D-manno-heptose 1,7-bisphosphate + H2O → D-Glycero-D-manno-heptose 1-phosphate + phosphate | cytosol | 3.1.3.82, 3.1.3.83 | EC53638_RS05545 | -
D-glycero-D-manno-hepose 1-phosphate adenyltransferase | ATP + D-Glycero-D-manno-heptose 1-phosphate + H+ → ADP-D-glycero-D-manno-heptose + Diphosphate | cytosol | 2.7.1.167, 2.7.7.70 | - | -
ADP-D-glycero-D-manno-heptose epimerase | ADP-D-glycero-D-manno-heptose → ADP-L-glycero-D-manno-heptose | cytosol | 5.1.3.20 | EC53638_RS11120 | -
dTDP-4-dehydrorhamnose reductase, reversible | dTDP-4-dehydro-6-deoxy-L-mannose(2-) + H+ + NADPH ⇌ dTDP-L-rhamnose + NADP+ | cytosol | 1.1.1.133 | - | -
UDP-3-O-acetylglucosamine deacetylase | H2O + UDP-3-O-(3-hydroxytetradecanoyl)-N-acetylglucosamine → Acetate + UDP-3-O-(3-hydroxytetradecanoyl)-D-glucosamine | cytosol | 3.5.1.108 | WP_000595482.1 or EC53638_RS06365 | -
UDP-3-O-(3-hydroxymyristoyl)glucosamine acyltransferase | (R)-3-Hydroxytetradecanoyl-[acyl-carrier protein] + UDP-3-O-(3-hydroxytetradecanoyl)-D-glucosamine → acyl carrier protein + H+ + UDP-2,3-bis(3-hydroxytetradecanoyl)glucosamine | cytosol | 2.3.1.191 | EC53638_RS05655 | -
Lipid A disaccaride synthase | 2,3-Bis(3-hydroxytetradecanoyl)-beta-D-glucosaminyl 1-phosphate + UDP-2,3-bis(3-hydroxytetradecanoyl)glucosamine → H+ + Lipid A Disaccharide + UDP | cytosol | 2.4.1.182 | WP_000139654.1 or EC53638_RS05640 | -
Tetraacyldisaccharide 4kinase | ATP + Lipid A Disaccharide → ADP + H+ + 2,3,23-Tetrakis(beta-hydroxymyristoyl)-D-glucosaminyl-1,6-beta-D-glucosamine 1,4-bisphosphate | cytosol | 2.7.1.130 | WP_000570540.1 or EC53638_RS01870 | -
UDP-sugar hydrolase | H2O + UDP-2,3-bis(3-hydroxytetradecanoyl)glucosamine → 2 H+ + 2,3-Bis(3-hydroxytetradecanoyl)-beta-D-glucosaminyl 1-phosphate + UMP | cytosol | 3.6.1.45 | EC53638_RS03945 | -

Genes: EC53638_RS11120, EC53638_RS17920, EC53638_RS01110, EC53638_RS26540, EC53638_RS00335, EC53638_RS11070, EC53638_RS11095, WP_000810500.1, EC53638_RS05545, EC53638_RS11075, EC53638_RS11090, EC53638_RS11110, EC53638_RS11115, EC53638_RS11065, EC53638_RS01855, WP_000011603.1, EC53638_RS05675, WP_000922446.1, EC53638_RS23520, EC53638_RS13360, EC53638_RS22600, WP_000139654.1, EC53638_RS05640, WP_000570540.1, EC53638_RS01870, EC53638_RS05655, WP_000595482.1, EC53638_RS06365, EC53638_RS03945

Subsystem: Lipopolysaccharide biosynthesis